EMBL GEMs Varibaculum cambriense DSM 15806: Exchange and demand reactions
Organism: Varibaculum cambriense DSM 15806
91 reactions.

Boundary reactions, extracellular space, both ways: D-Glucose; H2O; Meso-2,6-Diaminoheptanedioate; H+; 2-Phosphoglycolate; L-Leucine; 4-Aminobenzoate; L-Alanine; Chloride; L Arabinitol; Acetaldehyde; N-Acetyl-D-glucosamine; Choline; Phosphate; Ammonium; Adenine; L-Malate; L-Asparagine; L-Cysteine; D-Alanine; L-Glutamine; Glycine; L-Serine; L-Threonine; L-Arginine; Cys-Gly; N-Acetyl-D-glucosamine(anhydrous)N-Acetylmuramic acid; D Arabinose; Fe3+; L-Lysine; Ornithine; Potassium; L-Proline; Beta-Alanine; Calcium; Citrate; Magnesium; Mn2+; Co2+; Zinc; Succinate; CMP; CO2; Cu2+; O2; L-Glutamate; Dihydroxyacetone; Deoxyribose; D-Serine; D-Galacturonate; Fe2+; Folate; D-Fructose; Fumarate; L-Galactonate; Reduced glutathione; D-Glucuronate; Glycerol 3-phosphate; D-Glyceraldehyde; Glycine betaine; Glycolate; Glycerol; Oxidized glutathione; Hydrogen peroxide; Hydrogen sulfide; 4-Hydroxyphenylacetate; Hypoxanthine; L-Isoleucine; Myo-Inositol; Lactose; Melibiose; Methanesulfonate; Nicotinate; Nitrite; Nitrate; Undecaprenyl diphosphate galactose-rhamnose-mannose-abequose-acetyl; Putrescine; Sulfate; Urate; L-Valine; Spermidine; Urea; D-Ribose; D-Sorbitol; Thiamin; Thymine; Uracil; Xanthine; D-Xylose.
Boundary reactions, cytosol, leaves the system: Heme O; (2R,4S)-2-methyl-2,3,3,4-tetrahydroxytetrahydrofuran.